A KEGG organism pathway
Organism: Sulfurospirillum sp. hDNRA2 (Prokaryotes > Bacteria > Campylobacterota > Sulfurospirillum)
Projected from a reference pathway through KEGG orthologs, so not all of it need apply to this organism.
Only part of this genome's gene assignments is listed here.

Reactions
  L-Asparaginyl-tRNA(Asn) => L-Aspartyl-tRNA(Asn). L-Asparaginyl-tRNA(Asn) + L-Glutamate + Orthophosphate + ADP <=> L-Aspartyl-tRNA(Asn) + L-Glutamine + ATP + H2O (R04212, EC 6.3.5.6). Catalysed by aspartyl-tRNA(Asn)/glutamyl-tRNA(Gln) amidotransferase subunit B: gatB (NL930_07065).
  Glutaminyl-tRNA => L-Glutamyl-tRNA(Gln). Glutaminyl-tRNA + L-Glutamate + Orthophosphate + ADP <=> L-Glutamyl-tRNA(Gln) + L-Glutamine + ATP + H2O (R03905, EC 6.3.5.7). Catalysed by aspartyl-tRNA(Asn)/glutamyl-tRNA(Gln) amidotransferase subunit B: gatB.
  L-Glutamate => L-Glutamyl-tRNA(Glu). tRNA(Glu) + L-Glutamate + ATP <=> L-Glutamyl-tRNA(Glu) + Diphosphate + AMP (R05578, EC 6.1.1.17). Catalysed by glutamyl-tRNA synthetase: gltX (NL930_00645).

Name of this pathway: Aminoacyl-tRNA biosynthesis - Sulfurospirillum sp. hDNRA2
KEGG pathway sulh00970
Class: Genetic Information Processing > Translation
